AGORA2 Escherichia coli P0301867 13: Sulfur metabolism
Organism: Escherichia coli P0301867 13
8 reactions and 10 genes.

reaction | equation | compartment | EC | gene rule | PMID
APSRmq: Adenosine phosphosulfate reductase (Menaquinol) | Menaquinol 8 + Phosphoadenosine phosphosulfate → 2 H+ + Menaquinone 8 + adenosine 3,5-bismonophosphate(4-) + Sulfite | cytosol | 1.8.4.8 | 1125642.3.3044_12.peg | -
SULRi: sulfite reductase (NADPH2) | 5 H+ + 3 NADPH + Sulfite → 3 H2O + Hydrogen sulfide + 3 NADP+ | cytosol | 1.8.1.2 | 1125642.3.3045_14.peg or 1125642.3.3046_15.peg | -
THSFST: Thiosulfate Sulfurtransferase | hydrogen cyanide + thiosulfate(2-) ⇌ H+ + Sulfite + thiocyanate | cytosol | 2.8.1.1 | ECP030186713_RS19590 | -
SADT2: Sulfate adenyltransferase | ATP + GTP + H2O + sulfate → 5-adenylyl sulfate(2-) + GDP + phosphate + Diphosphate | cytosol | 2.7.7.4 | ECP030186713_RS15350 and ECP030186713_RS15345 | -
TAUDO: Taurine dioxygenase | 2-Oxoglutarate + O2 + Taurine → Aminoacetaldehyde + CO2 + H+ + Sulfite + Succinate | cytosol | 1.14.11.17 | ECP030186713_RS02535 | -
TFMO2: FMN-dependent monooxygenase taurine | Reduced FMN + O2 + Taurine → Aminoacetaldehyde + FMN + H2O + H+ + Sulfite | cytosol | - | ECP030186713_RS05860 | -
PAAMOR: AMP,sulfite:thioredoxin-disulfide oxidoreductase(adenosine-5-phosphosulfate-forming) | H2O + Phosphoadenosine phosphosulfate + Reduced thioredoxin → AMP + 2 H+ + phosphate + Sulfite + Oxidized thioredoxin | cytosol | 1.8.4.10 | ECP030186713_RS15420 and unknown gene | -
TRDRr: Thioredoxin reductase (EC 1.8.1.9) | H+ + NADPH + Oxidized thioredoxin ⇌ NADP+ + Reduced thioredoxin | cytosol | 1.8.1.9 | ECP030186713_RS05620 | -